AGORA2 Moraxella bovoculi 237: Aminosugar metabolism
Organism: Moraxella bovoculi 237
4 reactions and 4 genes.
Reactions are grouped by the subsystem they have in other AGORA2 strains.

1. Glutamine-Fructose-6-Phosphate Transaminase, EC 2.6.1.16
   D-Fructose 6-phosphate + L-glutamine => D-Glucosamine 6-phosphate + L-glutamate  (cytoplasm)
   Genes: MBO_RS09050

2. UDP-N-Acetylglucosamine Diphosphorylase, EC 2.7.7.23
   N-Acetyl-D-glucosamine 1-phosphate + H+ + UTP => Diphosphate + UDP-N-acetyl-alpha-D-glucosamine(2-)  (cytoplasm)
   Genes: MBO_RS00320 and MBO_RS00320

3. UDP-N-acetylglucosamine acyltransferase, EC 2.3.1.129
   (R)-3-Hydroxytetradecanoyl-[acyl-carrier protein] + UDP-N-acetyl-alpha-D-glucosamine(2-) <=> acyl carrier protein + UDP-3-O-(3-hydroxytetradecanoyl)-N-acetylglucosamine  (cytoplasm)
   Genes: MBO_RS00810

4. UDP-N-acetylglucosamine 1-carboxyvinyltransferase (EC 2.5.1.7)
   Phosphoenolpyruvate + UDP-N-acetyl-alpha-D-glucosamine(2-) <=> phosphate + UDP-N-acetyl-3-O-(1-carboxyvinyl)-D-glucosamine  (cytoplasm)
   Genes: MBO_RS08080